Styrene degradation in Phascolarctobacterium faecium
Subsystem of 33025.13 (emmamglass/ProbioticsAndWomensHealth), a genome-scale metabolic model of Phascolarctobacterium faecium. It holds 3 reactions and 5 genes.
The model file names no subsystems; reactions are grouped by the subsystem or pathway that their identifiers have in BiGG, VMH, KEGG or MetaCyc, so a group may be only a fragment of its pathway.
Gene identifiers with a prefix, such as lagg:B0E33_10030, appear to be sequence matches in KEGG and can belong to other species.

- Acrylamide + H2O -> Acrylate + NH3 in the cytosol. Acrylamidase (EC 3.5.1.4), encoded by lagg:B0E33_10030 or pfac:PFJ30894_00080 or vei:Veis_0353.
- 3-Vinylcatechol + O2 -> 2-Hydroxy-6-oxoocta-2,4,7-trienoate + H+ in the cytosol. rxn03704 (EC 1.13.11.2), encoded by bson:S101395_01053.
- NH3 + PACT -> Benzyl cyanide + 2 H2O + H+ in the cytosol. NIT2 (NITRILASE 2) (EC 3.5.5.1), encoded by ges:VT84_22790.

Genes: lagg:B0E33_10030, pfac:PFJ30894_00080, vei:Veis_0353, bson:S101395_01053, ges:VT84_22790